Organism: Rattus norvegicus
Category: Metabolite Pathway / Metabolic
Propagated by homology from SMP0016285

## Summary
A triglyceride (TG, triacylglycerol, TAG, or triacylglyceride) is an ester derived from glycerol and three fatty acids. Triglycerides are the main constituents of body fat in humans and other animals, as well as vegetable fat. They are also present in the blood to enable the bidirectional transference of adipose fat and blood glucose from the liver, and are a major component of human skin oils (Wikipedia). De novo biosynthesis of triglycerides is also known as the phosphatidic acid pathway, and it is mainly associated with the liver and adipose tissue. All membrane-localized enzymes are coloured dark green in the image. First, dihydroxyacetone phosphate (or glycerone phosphate) from glycolysis is used by the cytosolic enzyme glycerol-3-phosphate dehydrogenase [NAD(+)] to synthesize sn-glycerol 3-phosphate. Second, the mitochondrial outer membrane enzyme glycerol-3-phosphate acyltransferase esterifies an acyl-group to the sn-1 position of sn-glycerol 3-phosphate to form 1-acyl-sn-glycerol 3-phosphate (lysophosphatidic acid or LPA). The next three steps are localized to the endoplasmic reticulum membrane. The enzyme 1-acyl-sn-glycerol-3-phosphate acyltransferase converts LPA into phosphatidic acid (1,2-diacyl-sn-glycerol 3-phosphate) by esterifying an acyl-group to the sn-2 position of the glycerol backbone. Next, magnesium-dependent phosphatidate phosphatase catalyzes the conversion of phosphatidic acid into diacylglycerol. Last, the enzyme diacylglycerol O-acyltransferase synthesizes triacylglycerol from diacylglycerol and a fatty acyl-CoA.

## Proteins
Glycerol-3-phosphate dehydrogenase [NAD(+)] (Gpd1l, D3ZAP9); Glycerol-3-phosphate acyltransferase 2, mitochondrial (Gpat2, D3ZI76); 1-acylglycerol-3-phosphate O-acyltransferase 1; Lipin 2; Diacylglycerol O-acyltransferase 1 (Dgat1, Q9ERM3)

## Metabolites
Coenzyme A; DG(14:0/18:0/0:0); Dihydroxyacetone phosphate; Glycerol 3-phosphate; Hydrogen Ion; LPA(14:0/0:0); NAD; NADH; Oleoyl-CoA; PA(14:0/18:0); Phosphate; Stearoyl-CoA; TG(14:0/18:0/18:1(9Z)); Tetradecanoyl-CoA; Water

## Steps
1. NADH + Dihydroxyacetone phosphate + Hydrogen Ion => NAD + Glycerol 3-phosphate; enzyme: Glycerol-3-phosphate dehydrogenase [NAD(+)], cytoplasmic (Gpd1l)
2. Tetradecanoyl-CoA + Glycerol 3-phosphate => Coenzyme A + LPA(14:0/0:0); enzyme: Glycerol-3-phosphate acyltransferase 2, mitochondrial (Gpat2)
3. Transport: LPA(14:0/0:0) [Mitochondrial Outer Membrane] => LPA(14:0/0:0) [Endoplasmic Reticulum Membrane]
4. Stearoyl-CoA + LPA(14:0/0:0) => Coenzyme A + PA(14:0/18:0); enzyme: 1-acylglycerol-3-phosphate O-acyltransferase 1
5. Water + PA(14:0/18:0) => DG(14:0/18:0/0:0) + Phosphate; enzyme: Lipin 2
6. DG(14:0/18:0/0:0) + Oleoyl-CoA => Coenzyme A + TG(14:0/18:0/18:1(9Z)); enzyme: Diacylglycerol O-acyltransferase (Dgat1)

## Linked pathways
Glycolysis via Dihydroxyacetone phosphate

## References
PMID 15057822, PMID 22673903

Pathway: De Novo Triacylglycerol Biosynthesis TG(14:0/18:0/18:1(9Z)) (SMP0088052, PW089071)